2014_05_09_dde_model (marichards/methanococcus): Peptidoglycan biosynthesis
Organism: an organism or community that the file does not name
4 reactions and 4 genes.
The model file names no subsystems; reactions are grouped by the subsystem or pathway that their identifiers have in BiGG, VMH, KEGG or MetaCyc, so a group may be only a fragment of its pathway.

1. Undecaprenyl-diphospho-N-acetylmuramoyl-(N-acetylglucosamine)- (rxn03407_c0), EC 6.3.5.-
   ATP + NH3 + Undecaprenyl-diphospho-N-acetylmuramoyl-N-acetylglucosamine-L-alanyl-gamma-D-glutamyl-L-lysyl-D-alanyl-D-alanine -> H + Phosphate + ADP + Undecaprenyl-diphospho-N-acetylmuramoyl-N-acetylglucosamine-L-alanyl-D-isoglutaminyl-L-lysyl-D-alanyl-D-alanine  (cytosol)
   Genes: mmp1206

2. Undecaprenyl-diphosphate phosphohydrolase (rxn03901_c0), EC 3.6.1.27
   H2O + Bactoprenyl_diphosphate -> H + Phosphate + Undecaprenylphosphate  (cytosol)
   Genes: mmp1144

3. UDPMurAc(oyl-L-Ala-D-gamma-Glu-L-Lys-D-Ala-D-Ala):undecaprenyl- (rxn03904_c0), EC 2.7.8.13
   Undecaprenylphosphate + UDP-N-acetylmuramoyl-L-alanyl-D-glutamyl-6-carboxy-L-lysyl-D-alanyl-_D-alanine -> UMP + Undecaprenyl-diphospho-N-acetylmuramoyl-L-alanyl-D-glutamyl-meso-2-6-diaminopimeloyl-D-alanyl-D-alanine  (cytosol)
   Genes: mmp1423

4. UDP-N-acetylglucosamine-N-acetylmuramyl-(pentapeptide)pyrophosphoryl-undecaprenol N-acetylglucosamine transferase (rxn03408_c0), EC 2.4.1.227
   UDP-N-acetylglucosamine + Undecaprenyl-diphospho-N-acetylmuramoyl-L-alanyl-D-glutamyl-meso-2-6-diaminopimeloyl-D-alanyl-D-alanine -> UDP + Undecaprenyl-diphospho-N-acetylmuramoyl-N-acetylglucosamine-L-ala-D-glu-meso-2-6-diaminopimeloyl-D-ala-D-ala  (cytosol)
   Genes: mmp0403